Cardiolipin Biosynthesis CL(i-13:0/14:0/a-15:0/i-22:0) (SMP0310604)

Organism: Mus musculus
Category: Metabolite Pathway / Metabolic

Description:
Cardiolipin (CL) is an important component of the inner mitochondrial membrane where it constitutes about 20% of the total lipid composition. It is essential for the optimal function of numerous enzymes that are involved in mitochondrial energy metabolism (Wikipedia). Cardiolipin biosynthesis occurs mainly in the mitochondria, but there also exists an alternative synthesis route for CDP-diacylglycerol that takes place in the endoplasmic reticulum. This second route may supplement this pathway. All membrane-localized enzymes are coloured dark green in the image. First, dihydroxyacetone phosphate (or glycerone phosphate) from glycolysis is used by the cytosolic enzyme glycerol-3-phosphate dehydrogenase [NAD(+)] to synthesize sn-glycerol 3-phosphate. Second, the mitochondrial outer membrane enzyme glycerol-3-phosphate acyltransferase esterifies an acyl-group to the sn-1 position of sn-glycerol 3-phosphate to form 1-acyl-sn-glycerol 3-phosphate (lysophosphatidic acid or LPA). Third, the enzyme 1-acyl-sn-glycerol-3-phosphate acyltransferase converts LPA into phosphatidic acid (PA or 1,2-diacyl-sn-glycerol 3-phosphate) by esterifying an acyl-group to the sn-2 position of the glycerol backbone. PA is then transferred to the inner mitochondrial membrane to continue cardiolipin synthesis. Fourth, magnesium-dependent phosphatidate cytidylyltransferase catalyzes the conversion of PA into CDP-diacylglycerol. Fifth, CDP-diacylglycerol--glycerol-3-phosphate 3-phosphatidyltransferase synthesizes phosphatidylglycerophosphate (PGP). Sixth, phosphatidylglycerophosphatase and protein-tyrosine phosphatase dephosphorylates PGP to form phosphatidylglycerol (PG). Last, cardiolipin synthase catalyzes the synthesis of cardiolipin by transferring a phosphatidyl group from a second CDP-diacylglycerol to PG. It requires a divalent metal cation cofactor.

Reactions among these elements:
1. Dihydroxyacetone phosphate + NADH => Glycerol 3-phosphate + NAD; catalysed by Glycerol-3-phosphate dehydrogenase [NAD(+)], cytoplasmic (Gpd1)
2. Isotridecanoyl-CoA + Glycerol 3-phosphate => Coenzyme A + LysoPA(i-13:0/0:0); catalysed by Glycerol-3-phosphate acyltransferase

Proteins:
Glycerol-3-phosphate dehydrogenase [NAD(+)], cytoplasmic (Gpd1, P13707); Glycerol-3-phosphate dehydrogenase [NAD(+)], cytoplasmic (Gpd1, Q5DTS5); 1-Acyl-sn-glycerol-3-phosphate acyltransferase epsilon (Agpat5, Q9D1E8); 1-acyl-sn-glycerol-3-phosphate acyltransferase epsilon (Agpat5, Q8CGN6); Phosphatidate cytidylyltransferase 2 (Cds2, Q99L43); Phosphatidate cytidylyltransferase 2 (Cds2, Q6NSU1); CDP-diacylglycerol--glycerol-3-phosphate 3-phosphatidyltransferase, mitochondrial (Pgs1, Q8BHF7); CDP-diacylglycerol--glycerol-3-phosphate 3-phosphatidyltransferase, mitochondrial (Pgs1, Q8R4R7); Phosphatidylglycerophosphatase and protein-tyrosine phosphatase 1 (Ptpmt1, Q66GT5); Phosphatidylglycerophosphatase and protein-tyrosine phosphatase 1 (Ptpmt1, Q9D622); Glycerol-3-phosphate acyltransferase; Cardiolipin synthase

Genes in the diagram:
Gpam, Crls1

Metabolites:
CDP-DG(a-15:0/i-22:0); Coenzyme A; Cytidine monophosphate; Cytidine triphosphate; Dihydroxyacetone phosphate; Glycerol 3-phosphate; Hydrogen Ion; Isotridecanoyl-CoA; LysoPA(i-13:0/0:0); NAD; NADH; PG(16:0/16:0); Phosphate; Pyrophosphate; Tetradecanoyl-CoA ; Water

References:
PMID 3027100, PMID 3755721, PMID 3015943, PMID 1721057, PMID 16682971, PMID 16141072